A KEGG organism pathway
Organism: Bacillus cereus F837/76 (Prokaryotes > Bacteria > Bacilli > Bacillus)
The steps and any description are KEGG's general ones. This genome's genes are matched to them by orthology.

## Reaction sequence 1
(1) Acetyl-[acyl-carrier protein] + Malonyl-[acyl-carrier protein] => Acetoacetyl-[acp]. Acetyl-[acyl-carrier protein] + Malonyl-[acyl-carrier protein] <=> Acetoacetyl-[acp] + CO2 + Acyl-carrier protein (R04355, EC 2.3.1.179). Catalysed by 3-oxoacyl-[acyl-carrier-protein] synthase II: bcf_05905.
(2) Acetoacetyl-[acp] <=> (3R)-3-Hydroxybutanoyl-[acyl-carrier protein]. (3R)-3-Hydroxybutanoyl-[acyl-carrier protein] + NADP+ <=> Acetoacetyl-[acp] + NADPH + H+ (R04533, EC 1.1.1.100). Catalysed by 3-oxoacyl-[acyl-carrier protein] reductase: bcf_01040, bcf_09050, bcf_16525, bcf_17620, bcf_18785, bcf_19125, bcf_23190.
(3) (3R)-3-Hydroxybutanoyl-[acyl-carrier protein] <=> But-2-enoyl-[acyl-carrier protein]. (3R)-3-Hydroxybutanoyl-[acyl-carrier protein] <=> But-2-enoyl-[acyl-carrier protein] + H2O (R04428, EC 4.2.1.59). Catalysed by 3-hydroxyacyl-[acyl-carrier-protein] dehydratase: bcf_14175, bcf_26470.
(4) But-2-enoyl-[acyl-carrier protein] <=> Butyryl-[acp]. Butyryl-[acp] + NAD+ <=> But-2-enoyl-[acyl-carrier protein] + NADH + H+ (R04429, EC 1.3.1.9). Catalysed by enoyl-[acyl-carrier protein] reductase I: bcf_06125. Alternatively: Butyryl-[acp] + NADP+ <=> But-2-enoyl-[acyl-carrier protein] + NADPH + H+ (R04430, EC 1.3.1.10). Catalysed by enoyl-[acyl-carrier protein] reductase I: bcf_06125.
(5) Butyryl-[acp] + Malonyl-[acyl-carrier protein] => 3-Oxohexanoyl-[acp]. Butyryl-[acp] + Malonyl-[acyl-carrier protein] <=> 3-Oxohexanoyl-[acp] + CO2 + Acyl-carrier protein (R04952, EC 2.3.1.179). Catalysed by 3-oxoacyl-[acyl-carrier-protein] synthase II: bcf_05905.
(6) 3-Oxohexanoyl-[acp] <=> (3R)-3-Hydroxyhexanoyl-[acyl-carrier protein]. (3R)-3-Hydroxyhexanoyl-[acyl-carrier protein] + NADP+ <=> 3-Oxohexanoyl-[acp] + NADPH + H+ (R04953, EC 1.1.1.100). Catalysed by 3-oxoacyl-[acyl-carrier protein] reductase: bcf_01040, bcf_09050, bcf_16525, bcf_17620, bcf_18785, bcf_19125, bcf_23190.
(7) (3R)-3-Hydroxyhexanoyl-[acyl-carrier protein] <=> trans-Hex-2-enoyl-[acp]. (3R)-3-Hydroxyhexanoyl-[acyl-carrier protein] <=> trans-Hex-2-enoyl-[acp] + H2O (R04954, EC 4.2.1.59). Catalysed by 3-hydroxyacyl-[acyl-carrier-protein] dehydratase: bcf_14175, bcf_26470.
(8) trans-Hex-2-enoyl-[acp] <=> Hexanoyl-[acp]. Hexanoyl-[acp] + NAD+ <=> trans-Hex-2-enoyl-[acp] + NADH + H+ (R04955, EC 1.3.1.9). Catalysed by enoyl-[acyl-carrier protein] reductase I: bcf_06125. Alternatively: Hexanoyl-[acp] + NADP+ <=> trans-Hex-2-enoyl-[acp] + NADPH + H+ (R04956, EC 1.3.1.10). Catalysed by enoyl-[acyl-carrier protein] reductase I: bcf_06125.
(9) Hexanoyl-[acp] + Malonyl-[acyl-carrier protein] => 3-Oxooctanoyl-[acp]. Hexanoyl-[acp] + Malonyl-[acyl-carrier protein] <=> 3-Oxooctanoyl-[acp] + CO2 + Acyl-carrier protein (R04957, EC 2.3.1.179). Catalysed by 3-oxoacyl-[acyl-carrier-protein] synthase II: bcf_05905.
(10) 3-Oxooctanoyl-[acp] <=> (3R)-3-Hydroxyoctanoyl-[acyl-carrier protein]. (3R)-3-Hydroxyoctanoyl-[acyl-carrier protein] + NADP+ <=> 3-Oxooctanoyl-[acp] + NADPH + H+ (R04536, EC 1.1.1.100). Catalysed by 3-oxoacyl-[acyl-carrier protein] reductase: bcf_01040, bcf_09050, bcf_16525, bcf_17620, bcf_18785, bcf_19125, bcf_23190.
(11) (3R)-3-Hydroxyoctanoyl-[acyl-carrier protein] <=> trans-Oct-2-enoyl-[acp]. (3R)-3-Hydroxyoctanoyl-[acyl-carrier protein] <=> trans-Oct-2-enoyl-[acp] + H2O (R04537, EC 4.2.1.59). Catalysed by 3-hydroxyacyl-[acyl-carrier-protein] dehydratase: bcf_14175, bcf_26470.
(12) trans-Oct-2-enoyl-[acp] <=> Octanoyl-[acp]. Octanoyl-[acp] + NAD+ <=> trans-Oct-2-enoyl-[acp] + NADH + H+ (R04958, EC 1.3.1.9). Catalysed by enoyl-[acyl-carrier protein] reductase I: bcf_06125. Alternatively: Octanoyl-[acp] + NADP+ <=> trans-Oct-2-enoyl-[acp] + NADPH + H+ (R04959, EC 1.3.1.10). Catalysed by enoyl-[acyl-carrier protein] reductase I: bcf_06125.
(13) Octanoyl-[acp] + Malonyl-[acyl-carrier protein] => 3-Oxodecanoyl-[acp]. Octanoyl-[acp] + Malonyl-[acyl-carrier protein] <=> 3-Oxodecanoyl-[acp] + CO2 + Acyl-carrier protein (R04960, EC 2.3.1.179). Catalysed by 3-oxoacyl-[acyl-carrier-protein] synthase II: bcf_05905.
(14) 3-Oxodecanoyl-[acp] <=> (3R)-3-Hydroxydecanoyl-[acyl-carrier protein]. (3R)-3-Hydroxydecanoyl-[acyl-carrier protein] + NADP+ <=> 3-Oxodecanoyl-[acp] + NADPH (R04534, EC 1.1.1.100). Catalysed by 3-oxoacyl-[acyl-carrier protein] reductase: bcf_01040, bcf_09050, bcf_16525, bcf_17620, bcf_18785, bcf_19125, bcf_23190.
(15) (3R)-3-Hydroxydecanoyl-[acyl-carrier protein] <=> trans-Dec-2-enoyl-[acp]. (3R)-3-Hydroxydecanoyl-[acyl-carrier protein] <=> trans-Dec-2-enoyl-[acp] + H2O (R04535, EC 4.2.1.59). Catalysed by 3-hydroxyacyl-[acyl-carrier-protein] dehydratase: bcf_14175, bcf_26470.
(16) trans-Dec-2-enoyl-[acp] <=> Decanoyl-[acp]. Decanoyl-[acp] + NAD+ <=> trans-Dec-2-enoyl-[acp] + NADH + H+ (R04961, EC 1.3.1.9). Catalysed by enoyl-[acyl-carrier protein] reductase I: bcf_06125. Alternatively: Decanoyl-[acp] + NADP+ <=> trans-Dec-2-enoyl-[acp] + NADPH + H+ (R04962, EC 1.3.1.10). Catalysed by enoyl-[acyl-carrier protein] reductase I: bcf_06125.
(17) Decanoyl-[acp] + Malonyl-[acyl-carrier protein] => 3-Oxododecanoyl-[acp]. Decanoyl-[acp] + Malonyl-[acyl-carrier protein] <=> 3-Oxododecanoyl-[acp] + CO2 + Acyl-carrier protein (R04963, EC 2.3.1.179). Catalysed by 3-oxoacyl-[acyl-carrier-protein] synthase II: bcf_05905.
(18) 3-Oxododecanoyl-[acp] <=> (3R)-3-Hydroxydodecanoyl-[acyl-carrier protein]. (3R)-3-Hydroxydodecanoyl-[acyl-carrier protein] + NADP+ <=> 3-Oxododecanoyl-[acp] + NADPH + H+ (R04964, EC 1.1.1.100). Catalysed by 3-oxoacyl-[acyl-carrier protein] reductase: bcf_01040, bcf_09050, bcf_16525, bcf_17620, bcf_18785, bcf_19125, bcf_23190.
(19) (3R)-3-Hydroxydodecanoyl-[acyl-carrier protein] <=> trans-Dodec-2-enoyl-[acp]. (3R)-3-Hydroxydodecanoyl-[acyl-carrier protein] <=> trans-Dodec-2-enoyl-[acp] + H2O (R04965, EC 4.2.1.59). Catalysed by 3-hydroxyacyl-[acyl-carrier-protein] dehydratase: bcf_14175, bcf_26470.
(20) trans-Dodec-2-enoyl-[acp] <=> Dodecanoyl-[acyl-carrier protein]. Dodecanoyl-[acyl-carrier protein] + NAD+ <=> trans-Dodec-2-enoyl-[acp] + NADH + H+ (R04724, EC 1.3.1.9). Catalysed by enoyl-[acyl-carrier protein] reductase I: bcf_06125. Alternatively: Dodecanoyl-[acyl-carrier protein] + NADP+ <=> trans-Dodec-2-enoyl-[acp] + NADPH + H+ (R04725, EC 1.3.1.10). Catalysed by enoyl-[acyl-carrier protein] reductase I: bcf_06125.
(21) Dodecanoyl-[acyl-carrier protein] + Malonyl-[acyl-carrier protein] => 3-Oxotetradecanoyl-[acp]. Dodecanoyl-[acyl-carrier protein] + Malonyl-[acyl-carrier protein] <=> 3-Oxotetradecanoyl-[acp] + CO2 + Acyl-carrier protein (R04726, EC 2.3.1.179). Catalysed by 3-oxoacyl-[acyl-carrier-protein] synthase II: bcf_05905.
(22) 3-Oxotetradecanoyl-[acp] <=> (3R)-3-Hydroxytetradecanoyl-[acyl-carrier protein]. (3R)-3-Hydroxytetradecanoyl-[acyl-carrier protein] + NADP+ <=> 3-Oxotetradecanoyl-[acp] + NADPH + H+ (R04566, EC 1.1.1.100). Catalysed by 3-oxoacyl-[acyl-carrier protein] reductase: bcf_01040, bcf_09050, bcf_16525, bcf_17620, bcf_18785, bcf_19125, bcf_23190.
(23) (3R)-3-Hydroxytetradecanoyl-[acyl-carrier protein] <=> trans-Tetradec-2-enoyl-[acp]. (3R)-3-Hydroxytetradecanoyl-[acyl-carrier protein] <=> trans-Tetradec-2-enoyl-[acp] + H2O (R04568, EC 4.2.1.59). Catalysed by 3-hydroxyacyl-[acyl-carrier-protein] dehydratase: bcf_14175, bcf_26470.
(24) trans-Tetradec-2-enoyl-[acp] <=> Tetradecanoyl-[acp]. Tetradecanoyl-[acp] + NAD+ <=> trans-Tetradec-2-enoyl-[acp] + NADH + H+ (R04966, EC 1.3.1.9). Catalysed by enoyl-[acyl-carrier protein] reductase I: bcf_06125. Alternatively: Tetradecanoyl-[acp] + NADP+ <=> trans-Tetradec-2-enoyl-[acp] + NADPH + H+ (R04967, EC 1.3.1.10). Catalysed by enoyl-[acyl-carrier protein] reductase I: bcf_06125.
(25) Tetradecanoyl-[acp] + Malonyl-[acyl-carrier protein] => 3-Oxohexadecanoyl-[acp]. Tetradecanoyl-[acp] + Malonyl-[acyl-carrier protein] <=> 3-Oxohexadecanoyl-[acp] + CO2 + Acyl-carrier protein (R04968, EC 2.3.1.179). Catalysed by 3-oxoacyl-[acyl-carrier-protein] synthase II: bcf_05905.
(26) 3-Oxohexadecanoyl-[acp] <=> (3R)-3-Hydroxypalmitoyl-[acyl-carrier protein]. (3R)-3-Hydroxypalmitoyl-[acyl-carrier protein] + NADP+ <=> 3-Oxohexadecanoyl-[acp] + NADPH + H+ (R04543, EC 1.1.1.100). Catalysed by 3-oxoacyl-[acyl-carrier protein] reductase: bcf_01040, bcf_09050, bcf_16525, bcf_17620, bcf_18785, bcf_19125, bcf_23190.
(27) (3R)-3-Hydroxypalmitoyl-[acyl-carrier protein] <=> trans-Hexadec-2-enoyl-[acp]. (3R)-3-Hydroxypalmitoyl-[acyl-carrier protein] <=> trans-Hexadec-2-enoyl-[acp] + H2O (R04544, EC 4.2.1.59). Catalysed by 3-hydroxyacyl-[acyl-carrier-protein] dehydratase: bcf_14175, bcf_26470.
(28) trans-Hexadec-2-enoyl-[acp] <=> Hexadecanoyl-[acp]. Hexadecanoyl-[acp] + NAD+ <=> trans-Hexadec-2-enoyl-[acp] + NADH + H+ (R04969, EC 1.3.1.9). Catalysed by enoyl-[acyl-carrier protein] reductase I: bcf_06125. Alternatively: Hexadecanoyl-[acp] + NADP+ <=> trans-Hexadec-2-enoyl-[acp] + NADPH + H+ (R04970, EC 1.3.1.10). Catalysed by enoyl-[acyl-carrier protein] reductase I: bcf_06125.

## Reaction sequence 2 (genes listed for only part of it)
(1) Acetyl-CoA <=> Malonyl-CoA. ATP + Acetyl-CoA + HCO3- <=> ADP + Orthophosphate + Malonyl-CoA (R00742, EC 6.4.1.2). Catalysed by acetyl-CoA carboxylase, biotin carboxylase subunit: bcf_12755, bcf_20795; acetyl-CoA carboxylase carboxyl transferase subunit alpha: bcf_23040; acetyl-CoA carboxylase carboxyl transferase subunit beta: bcf_23045.
(2) Malonyl-CoA => Malonyl-[acyl-carrier protein]. Malonyl-CoA + Acyl-carrier protein <=> CoA + Malonyl-[acyl-carrier protein] (R01626, EC 2.3.1.39). Catalysed by [acyl-carrier-protein] S-malonyltransferase: bcf_19130.
(3) From the substrate of step 1: Acetyl-CoA => Acetyl-[acyl-carrier protein]. Reaction R01624. No gene is listed for this step.
(4) Acetyl-[acyl-carrier protein] + Malonyl-[acyl-carrier protein] => Acetoacetyl-[acp]. Reaction R04355 (bcf_05905), as in step 1 of reaction sequence 1.
* Alternative to steps 3-4: Acetyl-CoA + Malonyl-[acyl-carrier protein] => Acetoacetyl-[acp]. Acetyl-CoA + Malonyl-[acyl-carrier protein] <=> Acetoacetyl-[acp] + CoA + CO2 (R10707, EC 2.3.1.180). Catalysed by 3-oxoacyl-[acyl-carrier-protein] synthase III: bcf_05900, bcf_08950, bcf_09510, bcf_15790.

## Further reactions
* Hexadecanoic acid => Palmitoyl-CoA. ATP + Hexadecanoic acid + CoA <=> AMP + Palmitoyl-CoA + Diphosphate (R01280, EC 6.2.1.3). Catalysed by long-chain-fatty-acid---CoA ligase: bcf_05510, bcf_22650.
* Acyl-[acyl-carrier protein] + Malonyl-[acyl-carrier protein] => 3-Oxoacyl-[acyl-carrier protein]. Acyl-[acyl-carrier protein] + Malonyl-[acyl-carrier protein] <=> 3-Oxoacyl-[acyl-carrier protein] + CO2 + Acyl-carrier protein (R02768, EC 2.3.1.179). Catalysed by 3-oxoacyl-[acyl-carrier-protein] synthase II: bcf_05905.
* 3-Oxoacyl-[acyl-carrier protein] <=> (3R)-3-Hydroxyacyl-[acyl-carrier protein]. (3R)-3-Hydroxyacyl-[acyl-carrier protein] + NADP+ <=> 3-Oxoacyl-[acyl-carrier protein] + NADPH + H+ (R02767, EC 1.1.1.100). Catalysed by 3-oxoacyl-[acyl-carrier protein] reductase: bcf_01040, bcf_09050, bcf_16525, bcf_17620, bcf_18785, bcf_19125, bcf_23190.
* (3R)-3-Hydroxyacyl-[acyl-carrier protein] <=> trans-2,3-Dehydroacyl-[acyl-carrier protein]. (3R)-3-Hydroxyacyl-[acyl-carrier protein] <=> trans-2,3-Dehydroacyl-[acyl-carrier protein] + H2O (R10208, EC 4.2.1.59). Catalysed by 3-hydroxyacyl-[acyl-carrier-protein] dehydratase: bcf_14175, bcf_26470.
* trans-2,3-Dehydroacyl-[acyl-carrier protein] <=> Acyl-[acyl-carrier protein]. Acyl-[acyl-carrier protein] + NAD+ <=> trans-2,3-Dehydroacyl-[acyl-carrier protein] + NADH + H+ (R01403, EC 1.3.1.9). Catalysed by enoyl-[acyl-carrier protein] reductase I: bcf_06125.
* trans-2,3-Dehydroacyl-[acyl-carrier protein] <=> Acyl-[acyl-carrier protein]. Acyl-[acyl-carrier protein] + NADP+ <=> trans-2,3-Dehydroacyl-[acyl-carrier protein] + NADPH + H+ (R01404, EC 1.3.1.10). Catalysed by enoyl-[acyl-carrier protein] reductase I: bcf_06125.
* Hexadecanoyl-[acp] + Malonyl-[acyl-carrier protein] => 3-Oxostearoyl-[acp]. Hexadecanoyl-[acp] + Malonyl-[acyl-carrier protein] <=> 3-Oxostearoyl-[acp] + Acyl-carrier protein + CO2 (R07762, EC 2.3.1.179). Catalysed by 3-oxoacyl-[acyl-carrier-protein] synthase II: bcf_05905.
* 3-Oxostearoyl-[acp] <=> (3R)-3-Hydroxyoctadecanoyl-[acyl-carrier protein]. 3-Oxostearoyl-[acp] + NADPH + H+ <=> (3R)-3-Hydroxyoctadecanoyl-[acyl-carrier protein] + NADP+ (R07763, EC 1.1.1.100). Catalysed by 3-oxoacyl-[acyl-carrier protein] reductase: bcf_01040, bcf_09050, bcf_16525, bcf_17620, bcf_18785, bcf_19125, bcf_23190.
* (3R)-3-Hydroxyoctadecanoyl-[acyl-carrier protein] <=> (2E)-Octadecenoyl-[acp]. (3R)-3-Hydroxyoctadecanoyl-[acyl-carrier protein] <=> (2E)-Octadecenoyl-[acp] + H2O (R07764, EC 2.3.1.-, 4.2.1.-). Catalysed by 3-hydroxyacyl-[acyl-carrier-protein] dehydratase: bcf_14175, bcf_26470.
* (2E)-Octadecenoyl-[acp] <=> Octadecanoyl-[acyl-carrier protein]. (2E)-Octadecenoyl-[acp] + NADH + H+ <=> Octadecanoyl-[acyl-carrier protein] + NAD+ (R07765, EC 1.3.1.9). Catalysed by enoyl-[acyl-carrier protein] reductase I: bcf_06125.
* Long-chain fatty acid => Long-chain acyl-CoA. ATP + Long-chain fatty acid + CoA <=> AMP + Diphosphate + Long-chain acyl-CoA (R00390, EC 6.2.1.3). Catalysed by long-chain-fatty-acid---CoA ligase: bcf_05510, bcf_22650.

This pathway is Fatty acid biosynthesis - Bacillus cereus F837/76.
KEGG pathway bcf00061
Class: Metabolism > Lipid metabolism

## Modules complete in this genome
* beta-Oxidation, acyl-CoA synthesis (M00086)
* Fatty acid biosynthesis, elongation (M00083)
